Ubiquinone and other terpenoid-quinone biosynthesis in Gordonia rubripertincta NBRC 101908
Subsystem of AGORA 1.03 Gordonia rubripertincta NBRC 101908, a genome-scale metabolic model of Gordonia rubripertincta NBRC 101908. It holds 19 reactions and 22 genes.

1. isochorismate synthase (ICHORS), EC 5.4.4.2
   chorismate ⇌ Isochorismate  (cytosol)
   Genes: 1077975.4.peg.2102

2. 2-succinyl-5-enolpyruvyl-6-hydroxy-3-cyclohexene-1-carboxylic-acid synthase (SEPHCHS)
   2-Oxoglutarate + H+ + Isochorismate → 2-Succinyl-5-enolpyruvyl-6-hydroxy-3-cyclohexene-1-carboxylate + CO2  (cytosol)
   Genes: 1077975.4.peg.3474

3. R04987 (NOPHMO)
   2-Octaprenylphenol + H+ + NADPH + O2 → 2-Octaprenyl-6-hydroxyphenol + H2O + NADP+  (cytosol)
   Genes: g.23931.CDS.722

4. 2-octaprenyl-6-methoxyphenol hydroxylase (anaerobic) (OMPHHX3)
   2-Octaprenyl-6-methoxyphenol + 2 ATP + 3 H2O + NAD+ → 2-Octaprenyl-6-methoxy-1,4-benzoquinol + 2 ADP + 3 H+ + NADH + 2 phosphate  (cytosol)

5. 2-Octaprenyl-6-methoxy-benzoquinol methylase (OMBZLM), EC 2.1.1.201
   2-Octaprenyl-6-methoxy-1,4-benzoquinol + S-Adenosyl-L-methionine → 2-Octaprenyl-3-methyl-6-methoxy- 1,4-benzoquinol + S-Adenosyl-L-homocysteine + H+  (cytosol)
   Genes: 1077975.4.peg.3478

6. 2-Octaprenyl-3-methyl-6-methoxy-1,4-benzoquinol hydroxylase (anaerobic) (OMMBLHX3)
   2-Octaprenyl-3-methyl-6-methoxy- 1,4-benzoquinol + 2 ATP + 3 H2O + NAD+ → 2-Octaprenyl-3-methyl-5-hydroxy-6-methoxy-1,4-benzoquinol + 2 ADP + 3 H+ + NADH + 2 phosphate  (cytosol)

7. 3-Dimethylubiquinonol 3-methyltransferase (DMQMT), EC 2.1.1.64
   2-Octaprenyl-3-methyl-5-hydroxy-6-methoxy-1,4-benzoquinol + S-Adenosyl-L-methionine → S-Adenosyl-L-homocysteine + H+ + Ubiquinol-8  (cytosol)

8. S-adenosylmethione:2-demthylmenaquinone methyltransferase (menaquinone 8) (AMMQT8r)
   2-Demethylmenaquinone 8 + S-Adenosyl-L-methionine ⇌ S-Adenosyl-L-homocysteine + H+ + Menaquinone 8  (cytosol)
   Genes: g.23931.CDS.3368

9. 2-heptaprenyl-1,4-naphthoquinone methyltransferase (EC 2.1.1.163) (PHYQS)
   S-Adenosyl-L-methionine + Demethylphylloquinone ⇌ S-Adenosyl-L-homocysteine + H+ + phylloquinone  (cytosol)
   Genes: g.23931.CDS.3368

10. 2-Octaprenylphenol hydroxylase (OPHHX)
   2-Octaprenylphenol + 0.5 O2 → 2-Octaprenyl-6-hydroxyphenol  (cytosol)
   Genes: 1077975.4.peg.620

11. 2-Octaprenylphenol hydroxylase (anaerobic) (OPHHX3)
   2-Octaprenylphenol + 2 ATP + 3 H2O + NAD+ → 2-Octaprenyl-6-hydroxyphenol + 2 ADP + 3 H+ + NADH + 2 phosphate  (cytosol)

12. O-succinylbenzoate-CoA synthase (SUCBZS), EC 4.2.1.113
   2-Succinyl-6-hydroxy-2,4-cyclohexadiene-1-carboxylate → H2O + o-Succinylbenzoate  (cytosol)
   Genes: 1077975.4.peg.3768

13. o-succinylbenzoate-CoA ligase (SUCBZL), EC 6.2.1.26
   ATP + CoA + o-Succinylbenzoate → AMP + Diphosphate + O-Succinylbenzoyl-CoA  (cytosol)
   Genes: 1077975.4.peg.542

14. 1,4-dihydroxy-2-naphthoyl-CoA synthase (DHNAS)
   H+ + O-Succinylbenzoyl-CoA → 1,4-Dihydroxy-2-naphthoyl-CoA + H2O  (cytosol)
   Genes: 1077975.4.peg.1302 or 1077975.4.peg.1663 or 1077975.4.peg.1679 or 1077975.4.peg.3462

15. naphthoate synthase (NPHS), EC 4.1.3.36
   O-Succinylbenzoyl-CoA → CoA + 1,4-Dihydroxy-2-naphthoate  (cytosol)
   Genes: (g.23931.CDS.3270 or g.23931.CDS.1699 or g.23931.CDS.1558 or g.23931.CDS.1350) or (g.23931.CDS.4188 or g.23931.CDS.325 or g.23931.CDS.1800 or g.23931.CDS.4623)

16. 1,4-dihydroxy-2-naphthoate octaprenyltransferase (EC 2.5.1.74) (DHNAOPT)
   1,4-Dihydroxy-2-naphthoate + Phytyl diphosphate ⇌ CO2 + Demethylphylloquinone + H+ + Diphosphate  (cytosol)
   Genes: g.23931.CDS.168

17. 1,4-dihydroxy-2-naphthoate octaprenyltransferase (DHNAOT)
   1,4-Dihydroxy-2-naphthoate + all-trans-Octaprenyl diphosphate → 2-Demethylmenaquinone 8 + CO2 + H+ + Diphosphate  (cytosol)
   Genes: 1077975.4.peg.539

18. 1,4-dihydroxy-2-naphthoate octaprenyltransferase (DHNAOT4), EC 2.5.1.74
   1,4-Dihydroxy-2-naphthoate + H+ + all-trans-Octaprenyl diphosphate → 2-Demethylmenaquinol 8 + CO2 + Diphosphate  (cytosol)
   Genes: g.23931.CDS.168

19. S-adenosylmethione:2-demthylmenaquinole methyltransferase (menaquinone 8) (AMMQLT8), EC 2.1.1.163
   2-Demethylmenaquinol 8 + S-Adenosyl-L-methionine → S-Adenosyl-L-homocysteine + H+ + Menaquinol 8  (cytosol)
   Genes: 1077975.4.peg.3478

Genes: 1077975.4.peg.3478, g.23931.CDS.3368, g.23931.CDS.168, 1077975.4.peg.539, 1077975.4.peg.1302, 1077975.4.peg.1663, 1077975.4.peg.1679, 1077975.4.peg.3462, 1077975.4.peg.2102, g.23931.CDS.722, g.23931.CDS.3270, g.23931.CDS.1699, g.23931.CDS.1558, g.23931.CDS.1350, g.23931.CDS.4188, g.23931.CDS.325, g.23931.CDS.1800, g.23931.CDS.4623, 1077975.4.peg.620, 1077975.4.peg.3474, 1077975.4.peg.542, 1077975.4.peg.3768